Reactions with no subsystem in an organism or community that the file does not name
Subsystem of Sporosarcina_sp_MAG_02_testmultiplegenomes (TheMEMOLab/SalmonMicrobialGenomeAtlas_SMGA), a genome-scale metabolic model of an organism or community that the file does not name. It holds 12 reactions and 34 genes.

reaction | equation | compartment | EC | gene rule | PMID
ATPS4r: ATP synthase (four protons for one ATP) | ADP [cytosol] + 4 H+ [extracellular space] + phosphate [cytosol] <=> ATP [cytosol] + H2O [cytosol] + 3 H+ [cytosol] | several | 3.6.3.14 | Sporosarcina_sp._MAG_02__testmultiplegenomes.RAST.CDS.1502 or Sporosarcina_sp._MAG_02__testmultiplegenomes.RAST.CDS.1503 or ((Sporosarcina_sp._MAG_02__testmultiplegenomes.RAST.CDS.1610 or Sporosarcina_sp._MAG_02__testmultiplegenomes.RAST.CDS.1500) and Sporosarcina_sp._MAG_02__testmultiplegenomes.RAST.CDS.1607 and Sporosarcina_sp._MAG_02__testmultiplegenomes.RAST.CDS.1505 and Sporosarcina_sp._MAG_02__testmultiplegenomes.RAST.CDS.1609 and Sporosarcina_sp._MAG_02__testmultiplegenomes.RAST.CDS.1501 and Sporosarcina_sp._MAG_02__testmultiplegenomes.RAST.CDS.1608) or Sporosarcina_sp._MAG_02__testmultiplegenomes.RAST.CDS.1504 | -
CYO1b: cytochrome-c oxidase (2 protons) | 2 Ferrocytochrome C + 2 H+ + 0.5 O2 => 2 Ferricytochrome c + H2O | cytosol | - | (Sporosarcina_sp._MAG_02__testmultiplegenomes.RAST.CDS.2946 or Sporosarcina_sp._MAG_02__testmultiplegenomes.RAST.CDS.1263) or (Sporosarcina_sp._MAG_02__testmultiplegenomes.RAST.CDS.2948 or Sporosarcina_sp._MAG_02__testmultiplegenomes.RAST.CDS.1265) or Sporosarcina_sp._MAG_02__testmultiplegenomes.RAST.CDS.2949 or (Sporosarcina_sp._MAG_02__testmultiplegenomes.RAST.CDS.1264 or Sporosarcina_sp._MAG_02__testmultiplegenomes.RAST.CDS.2947) | -
CYOO3: cytochrome-c oxidase (H+/e- = 2) | 2 Ferrocytochrome C [cytosol] + 6 H+ [cytosol] + 0.5 O2 [cytosol] => 2 Ferricytochrome c [cytosol] + H2O [cytosol] + 4 H+ [extracellular space] | several | 1.9.3.1 | (Sporosarcina_sp._MAG_02__testmultiplegenomes.RAST.CDS.1265 or Sporosarcina_sp._MAG_02__testmultiplegenomes.RAST.CDS.2948) and Sporosarcina_sp._MAG_02__testmultiplegenomes.RAST.CDS.2949 and (Sporosarcina_sp._MAG_02__testmultiplegenomes.RAST.CDS.2946 or Sporosarcina_sp._MAG_02__testmultiplegenomes.RAST.CDS.1263) and (Sporosarcina_sp._MAG_02__testmultiplegenomes.RAST.CDS.1264 or Sporosarcina_sp._MAG_02__testmultiplegenomes.RAST.CDS.2947) | -
CYTBD: cytochrome oxidase bd (ubiquinol-8: 2 protons) | 2 H+ [cytosol] + 0.5 O2 [cytosol] + Ubiquinol-8 [cytosol] => H2O [cytosol] + 2 H+ [extracellular space] + Ubiquinone-8 [cytosol] | several | - | Sporosarcina_sp._MAG_02__testmultiplegenomes.RAST.CDS.446 or ((Sporosarcina_sp._MAG_02__testmultiplegenomes.RAST.CDS.186 or Sporosarcina_sp._MAG_02__testmultiplegenomes.RAST.CDS.2014 or Sporosarcina_sp._MAG_02__testmultiplegenomes.RAST.CDS.1654) and (Sporosarcina_sp._MAG_02__testmultiplegenomes.RAST.CDS.185 or Sporosarcina_sp._MAG_02__testmultiplegenomes.RAST.CDS.2013)) or Sporosarcina_sp._MAG_02__testmultiplegenomes.RAST.CDS.1445 | -
HYD1: hydrogenase (ubiquinone-8: 2 protons) | Hydrogen [cytosol] + 2 H+ [cytosol] + Ubiquinone-8 [cytosol] => 2 H+ [extracellular space] + Ubiquinol-8 [cytosol] | several | - | Sporosarcina_sp._MAG_02__testmultiplegenomes.RAST.CDS.1654 or Sporosarcina_sp._MAG_02__testmultiplegenomes.RAST.CDS.2014 or Sporosarcina_sp._MAG_02__testmultiplegenomes.RAST.CDS.186 | -
NADH5: NADH dehydrogenase (ubiquinone-8 ) | H+ + NADH + Ubiquinone-8 => NAD+ + Ubiquinol-8 | cytosol | - | (Sporosarcina_sp._MAG_02__testmultiplegenomes.RAST.CDS.863 or Sporosarcina_sp._MAG_02__testmultiplegenomes.RAST.CDS.2818) or Sporosarcina_sp._MAG_02__testmultiplegenomes.RAST.CDS.1630 | -
NADH9: NADH dehydrogenase (demethylmenaquinone-8 & 0 protons) | 2-Demethylmenaquinone 8 + H+ + NADH => 2-Demethylmenaquinol 8 + NAD+ | cytosol | - | Sporosarcina_sp._MAG_02__testmultiplegenomes.RAST.CDS.2818 or Sporosarcina_sp._MAG_02__testmultiplegenomes.RAST.CDS.863 | -
NO3R1: Nitrate reductase (Ubiquinol-8) | 2 H+ [cytosol] + Nitrate [cytosol] + Ubiquinol-8 [cytosol] => H2O [cytosol] + 2 H+ [extracellular space] + Nitrite [cytosol] + Ubiquinone-8 [cytosol] | several | - | (Sporosarcina_sp._MAG_02__testmultiplegenomes.RAST.CDS.482 or Sporosarcina_sp._MAG_02__testmultiplegenomes.RAST.CDS.2765) and Sporosarcina_sp._MAG_02__testmultiplegenomes.RAST.CDS.1753 and (Sporosarcina_sp._MAG_02__testmultiplegenomes.RAST.CDS.440 or Sporosarcina_sp._MAG_02__testmultiplegenomes.RAST.CDS.2763 or Sporosarcina_sp._MAG_02__testmultiplegenomes.RAST.CDS.2764) and Sporosarcina_sp._MAG_02__testmultiplegenomes.RAST.CDS.1752 | -
CYTBD2: cytochrome oxidase bd (menaquinol-8: 2 protons) | 2 H+ [cytosol] + Menaquinol 8 [cytosol] + 0.5 O2 [cytosol] => H2O [cytosol] + 2 H+ [extracellular space] + Menaquinone 8 [cytosol] | several | - | Sporosarcina_sp._MAG_02__testmultiplegenomes.RAST.CDS.1445 or (Sporosarcina_sp._MAG_02__testmultiplegenomes.RAST.CDS.185 or Sporosarcina_sp._MAG_02__testmultiplegenomes.RAST.CDS.2013) or (Sporosarcina_sp._MAG_02__testmultiplegenomes.RAST.CDS.186 or Sporosarcina_sp._MAG_02__testmultiplegenomes.RAST.CDS.2014 or Sporosarcina_sp._MAG_02__testmultiplegenomes.RAST.CDS.1654) | -
NADH10: NADH dehydrogenase (menaquinone-8 & 0 protons) | H+ + Menaquinone 8 + NADH => Menaquinol 8 + NAD+ | cytosol | - | Sporosarcina_sp._MAG_02__testmultiplegenomes.RAST.CDS.863 or Sporosarcina_sp._MAG_02__testmultiplegenomes.RAST.CDS.2818 | -
NO3R2: Nitrate reductase (Menaquinol-8) | 2 H+ [cytosol] + Menaquinol 8 [cytosol] + Nitrate [cytosol] => H2O [cytosol] + 2 H+ [extracellular space] + Menaquinone 8 [cytosol] + Nitrite [cytosol] | several | - | Sporosarcina_sp._MAG_02__testmultiplegenomes.RAST.CDS.1753 and (Sporosarcina_sp._MAG_02__testmultiplegenomes.RAST.CDS.482 or Sporosarcina_sp._MAG_02__testmultiplegenomes.RAST.CDS.2765) and Sporosarcina_sp._MAG_02__testmultiplegenomes.RAST.CDS.1752 and (Sporosarcina_sp._MAG_02__testmultiplegenomes.RAST.CDS.2763 or Sporosarcina_sp._MAG_02__testmultiplegenomes.RAST.CDS.2764 or Sporosarcina_sp._MAG_02__testmultiplegenomes.RAST.CDS.440) | -
bio1 | 0.00280616 10-Formyltetrahydrofolate + 0.00280616 2-Demethylmenaquinone 8 + 0.00280616 5-Methyltetrahydrofolate + 0.00280616 acyl carrier protein + 0.0250106 Peptidoglycan polymer (n subunits) + 0.00280616 Adenosylcobalamin + 0.427934 L-alanine + 0.00280616 S-Adenosyl-L-methionine + 0.246697 L-arginine + 0.200831 L-asparagine + 0.200831 L-aspartate + 40.1102 ATP + 0.00280616 Biotin + 0.00280616 calcium(2+) + 0.00280616 Chloride + 0.0311453 cardiolipin (tetraoctadecanoyl, n-C18:0) + 0.00280616 CoA + 0.00280616 Co2+ + 0.0250106 core oligosaccharide lipid A + 0.0841036 CTP + 0.00280616 Cu2+ + 0.0761465 L-cysteine + 0.0163733 dATP + 0.0156684 dCTP + 0.0156684 dGTP + DNA replication + 0.0163733 dTTP + 0.00280616 FAD + 0.00280616 Fe2+ + 0.00280616 Fe3+ + 0.00280616 FMN + 0.219088 L-glutamine + 0.219088 L-glutamate + 0.50987 Glycine + 0.00280616 Reduced glutathione + 0.135407 GTP + 35.5403 H2O + 0.0792636 L-histidine + 0.241799 L-isoleucine + 0.00280616 potassium + 0.375389 L-leucine + 0.285438 L-lysine + 0.127801 L-methionine + 0.00280616 magnesium + 0.00280616 Mn2+ + 0.00280616 Menaquinone 8 + 0.00280616 NAD+ + 0.00280616 NADP+ + 0.0311453 phosphatidylethanolamine (dioctadecanoyl, n-C18:0) + 0.0311453 Phosphatidylglycerol (dioctadecanoyl, n-C18:0) + 0.154519 L-phenylalanine + 0.00280616 Protoheme + 0.184355 L-proline + Protein biosynthesis + 0.00280616 Putrescine + 0.00280616 Pyridoxal 5-phosphate + 0.00280616 Ubiquinone-8 + 0.00280616 Riboflavin + RNA transcription + 0.179456 L-serine + 0.00280616 Siroheme + 0.00280616 sulfate + 0.00280616 Spermidine + 0.00280616 5,6,7,8-Tetrahydrofolate + 0.00280616 Thiamine diphosphate + 0.211073 L-threonine + 0.0472019 L-tryptophan + 0.120677 L-tyrosine + 0.00280616 UDP-N-acetyl-alpha-D-glucosamine(2-) + 0.0250106 Undecaprenyl diphosphate + 0.0908319 UTP + 0.352233 L-valine + 0.00280616 Zinc => 0.0250106 Peptidoglycan polymer (n-1 subunits) + 40 ADP + 0.00280616 apoprotein + Produced biomass + 0.00280616 Cobinamide + 0.00280616 5,6-Dimethylbenzimidazole + 40 H+ + 39.9972 phosphate + 0.484601 Diphosphate | cytosol | - | - | -

Genes: Sporosarcina_sp._MAG_02__testmultiplegenomes.RAST.CDS.1502, Sporosarcina_sp._MAG_02__testmultiplegenomes.RAST.CDS.1503, Sporosarcina_sp._MAG_02__testmultiplegenomes.RAST.CDS.1610, Sporosarcina_sp._MAG_02__testmultiplegenomes.RAST.CDS.1500, Sporosarcina_sp._MAG_02__testmultiplegenomes.RAST.CDS.1607, Sporosarcina_sp._MAG_02__testmultiplegenomes.RAST.CDS.1505, Sporosarcina_sp._MAG_02__testmultiplegenomes.RAST.CDS.1609, Sporosarcina_sp._MAG_02__testmultiplegenomes.RAST.CDS.1501, Sporosarcina_sp._MAG_02__testmultiplegenomes.RAST.CDS.1608, Sporosarcina_sp._MAG_02__testmultiplegenomes.RAST.CDS.1504, Sporosarcina_sp._MAG_02__testmultiplegenomes.RAST.CDS.2946, Sporosarcina_sp._MAG_02__testmultiplegenomes.RAST.CDS.1263, Sporosarcina_sp._MAG_02__testmultiplegenomes.RAST.CDS.2948, Sporosarcina_sp._MAG_02__testmultiplegenomes.RAST.CDS.1265, Sporosarcina_sp._MAG_02__testmultiplegenomes.RAST.CDS.2949, Sporosarcina_sp._MAG_02__testmultiplegenomes.RAST.CDS.1264, Sporosarcina_sp._MAG_02__testmultiplegenomes.RAST.CDS.2947, Sporosarcina_sp._MAG_02__testmultiplegenomes.RAST.CDS.446, Sporosarcina_sp._MAG_02__testmultiplegenomes.RAST.CDS.186, Sporosarcina_sp._MAG_02__testmultiplegenomes.RAST.CDS.2014, Sporosarcina_sp._MAG_02__testmultiplegenomes.RAST.CDS.1654, Sporosarcina_sp._MAG_02__testmultiplegenomes.RAST.CDS.185, Sporosarcina_sp._MAG_02__testmultiplegenomes.RAST.CDS.2013, Sporosarcina_sp._MAG_02__testmultiplegenomes.RAST.CDS.1445, Sporosarcina_sp._MAG_02__testmultiplegenomes.RAST.CDS.863, Sporosarcina_sp._MAG_02__testmultiplegenomes.RAST.CDS.2818, Sporosarcina_sp._MAG_02__testmultiplegenomes.RAST.CDS.1630, Sporosarcina_sp._MAG_02__testmultiplegenomes.RAST.CDS.482, Sporosarcina_sp._MAG_02__testmultiplegenomes.RAST.CDS.2765, Sporosarcina_sp._MAG_02__testmultiplegenomes.RAST.CDS.1753, Sporosarcina_sp._MAG_02__testmultiplegenomes.RAST.CDS.440, Sporosarcina_sp._MAG_02__testmultiplegenomes.RAST.CDS.2763, Sporosarcina_sp._MAG_02__testmultiplegenomes.RAST.CDS.2764, Sporosarcina_sp._MAG_02__testmultiplegenomes.RAST.CDS.1752